iMS837_LA_annotated (SBGlab/GEM-Synechococcus-elongatus-PCC-7942-iMS837): Alanine and Aspartate Metabolism
Organism: Synechococcus elongatus PCC 7942 = FACHB-805
5 reactions and 8 genes.
The model file names no subsystems; reactions are grouped by the subsystem or pathway that their identifiers have in BiGG, VMH, KEGG or MetaCyc, so a group may be only a fragment of its pathway.

reaction | equation | compartment | EC | gene rule | PMID
ASADi: Aspartate semialdehyde dehydrogenase  irreversible | 4-Phospho-L-aspartate + H+ + NADPH => L-Aspartate 4-semialdehyde + NADP+ + Orthophosphate | cytosol | - | Synpcc7942_1848 | -
ALAR: Alanine racemase | L-Alanine <=> D-Alanine | cytosol | 5.1.1.1 | Synpcc7942_2201 | -
ASPTA: Aspartate transaminase | 2-Oxoglutarate + L-Aspartate <=> L-Glutamate + Oxaloacetate | cytosol | 2.6.1.1 | Synpcc7942_2545 | -
ASNN: L-asparaginase | L-Asparagine + H2O => L-Aspartate + ammonium ion | cytosol | 3.5.1.1, 3.5.1.38, 3.5.5.4 | Synpcc7942_0166 | -
ASNS1: Asparagine synthase (glutamine-hydrolysing) | L-Aspartate + ATP + L-Glutamine + H2O => AMP + L-Asparagine + L-Glutamate + H+ + Diphosphate | cytosol | 6.3.5.4 | Synpcc7942_0118 and Synpcc7942_2117 and Synpcc7942_2322 and Synpcc7942_1313 | -